Thiamine metabolism in Collinsella stercoris
Subsystem of 147206.0 (lanl/friendlyNets), a genome-scale metabolic model of Collinsella stercoris. It holds 6 reactions and 4 genes.
The model file names no subsystems; reactions are grouped by the subsystem or pathway that their identifiers have in BiGG, VMH, KEGG or MetaCyc, so a group may be only a fragment of its pathway.

reaction | equation | compartment | EC | gene rule | PMID
ATP:4-amino-5-hydroxymethyl-2-methylpyrimidine 5-phosphotransferase | Toxopyrimidine + ATP → 4-Amino-5-phosphomethyl-2-methylpyrimidine + ADP + H+ | cytosol | 2.7.1.49 | thiD [WP_227917825.1] | -
ATP:4-amino-2-methyl-5-phosphomethylpyrimidine phosphotransferase | ATP + H+ + 4-Amino-5-phosphomethyl-2-methylpyrimidine → 4-Amino-2-methyl-5-diphosphomethylpyrimidine + ADP | cytosol | 2.7.4.7 | thiD [WP_227917825.1] | -
thiC (gene name) | S-Adenosyl-L-methionine + AIR ⇌ CO + Formate + L-Methionine + H+ + 4-Amino-5-phosphomethyl-2-methylpyrimidine + 5'-Deoxyadenosine | cytosol | 4.1.99.17 | thiC [WP_040361513.1] | -
1-Deoxy-D-xylulose-5-phosphate pyruvate-lyase (carboxylating) | Pyruvate + H+ + Glyceraldehyde3-phosphate → CO2 + 1-deoxy-D-xylulose5-phosphate | cytosol | 2.2.1.7 | NQ498_RS05205 [WP_006719817.1] | -
ATP:4-methyl-5-(2-hydroxyethyl)-thiazole 2-phosphotransferase | 4-Methyl-5--2-hydroxyethyl-thiazole + ATP → 4-Methyl-5--2-phosphoethyl-thiazole + ADP + H+ | cytosol | 2.7.1.50 | thiM [WP_227917826.1] | -
ATP:thiamine diphosphotransferase | ATP + Thiamin → AMP + TPP + H+ | cytosol | 2.7.6.2 | - | -